EMBL GEMs Lactobacillus paracasei subsp paracasei JCM 8130: Glutamate metabolism
Organism: Lactobacillus paracasei subsp paracasei JCM 8130
3 reactions and 5 genes.
The model file names no subsystems; reactions are grouped by the subsystem or pathway that their identifiers have in BiGG, VMH, KEGG or MetaCyc, so a group may be only a fragment of its pathway.

1. Glutamine synthetase (GLNS), EC 6.3.1.2
   ATP + L-Glutamate + Ammonium => ADP + L-Glutamine + H+ + Phosphate  (cytosol)
   Genes: WP_003564632.1 or WP_003661594.1

2. Glutamate synthase (NADPH) (GLUSy), EC 1.4.1.13
   2-Oxoglutarate + L-Glutamine + H+ + Nicotinamide adenine dinucleotide phosphate - reduced => 2 L-Glutamate + Nicotinamide adenine dinucleotide phosphate  (cytosol)
   Genes: WP_003662699.1 and WP_003662700.1

3. Glutamate dehydrogenase (NADP) (GLUDy), EC 1.4.1.4
   L-Glutamate + H2O + Nicotinamide adenine dinucleotide phosphate <=> 2-Oxoglutarate + H+ + Nicotinamide adenine dinucleotide phosphate - reduced + Ammonium  (cytosol)
   Genes: WP_003662801.1

Genes: WP_003564632.1, WP_003661594.1, WP_003662801.1, WP_003662699.1, WP_003662700.1